Riboflavin metabolism in Sinorhizobium meliloti BL225C
Subsystem of Sinorhizobium_meliloti_BL225C_SEED_model (diCenzo-GC/S_meliloti_pSymA_swapping), a genome-scale metabolic model of Sinorhizobium meliloti BL225C. It holds 8 reactions and 6 genes.
The model file names no subsystems; reactions are grouped by the subsystem or pathway that their identifiers have in BiGG, VMH, KEGG or MetaCyc, so a group may be only a fragment of its pathway.

- 5-Amino-6--5-phosphoribitylaminouracil + NADP ⇌ H+ + 5-Amino-6--5-phosphoribosylaminouracil + NADPH in the cytosol_0. 5-amino-6-(5-phosphoribitylamino)uracil:NADP+ 1'-oxidoreductase (EC 1.1.1.193), encoded by Annotated_BL225C.CDS.7976.
- 3 H2O + GTP → 2,5-Diamino-6-(5'-phosphoribosylamino)-4-pyrimidineone + H+ + PPi + Formate in the cytosol_0. GTP 7,8-8,9-dihydrolase (pyrophosphate-forming) (EC 3.5.4.25), encoded by Annotated_BL225C.CDS.7659.
- 2,5-Diamino-6-(5'-phosphoribosylamino)-4-pyrimidineone + H+ + H2O → 5-Amino-6--5-phosphoribosylaminouracil + NH3 in the cytosol_0. 2,5-Diamino-6-hydroxy-4-(5-phosphoribosylamino)-pyrimidine (EC 3.5.4.26), encoded by Annotated_BL225C.CDS.7976 and Annotated_BL225C.CDS.7976.
- D-Ribulose5-phosphate → H+ + 3-4-dihydroxy-2-butanone4-phosphate + Formate in the cytosol_0. 3,4-Dihydroxy-2-butanone 4-phosphate synthase (EC 4.1.99.12), encoded by Annotated_BL225C.CDS.7659 and Annotated_BL225C.CDS.7659.
- 4--1-D-Ribitylamino-5-aminouracil + 3-4-dihydroxy-2-butanone4-phosphate ⇌ 6-7-Dimethyl-8--1-D-ribityllumazine + H+ + 2 H2O + Phosphate in the cytosol_0. 6,7-Dimethyl-8-(1-D-ribityl)lumazine:6,7-dimethyl-8-(1-D-ribityl) (EC 2.5.1.9), encoded by Annotated_BL225C.CDS.7981 or Annotated_BL225C.CDS.9177.
- 2 6-7-Dimethyl-8--1-D-ribityllumazine → 4--1-D-Ribitylamino-5-aminouracil + Riboflavin in the cytosol_0. 6,7-Dimethyl-8-(1-D-ribityl)lumazine:6,7-dimethyl-8-(1-D-ribityl) (EC 2.5.1.9), encoded by Annotated_BL225C.CDS.7977.
- ATP + Riboflavin ⇌ FMN + ADP in the cytosol_0. ATP:riboflavin 5'-phosphotransferase (EC 2.7.1.26), encoded by Annotated_BL225C.CDS.7553 and Annotated_BL225C.CDS.7553.
- ATP + FMN → FAD + PPi in the cytosol_0. ATP:FMN adenylyltransferase (EC 2.7.7.2), encoded by Annotated_BL225C.CDS.7553 and Annotated_BL225C.CDS.7553.